One subsystem of KB1 (AGStecher/OMM12-Resource), a genome-scale metabolic model of Enterococcus faecalis: 29 reactions and 4 genes.

- H2O + AMP → Phosphate + Adenosine in the cytosol. Adenosine 5'-monophosphate phosphohydrolase (EC 3.1.3.5), encoded by QQR11920_1. KEGG R00183; MetaNetX MNXR102037.
- H2O + Adenosine → Adenine + D-Ribose in the cytosol. Adenosine ribohydrolase (EC 3.2.2.1), encoded by QQR12446_1 or QQR12918_1. KEGG R01245; MetaNetX MNXR95459.
- H2O + Xanthosine ⇌ D-Ribose + XAN in the cytosol. Xanthosine ribohydrolase (EC 3.2.2.1), encoded by QQR12446_1 or QQR12918_1. KEGG R02143; MetaNetX MNXR105245.
- H2O + Nebularine ⇌ D-Ribose + Purine in the cytosol. N-D-ribosylpurine ribohydrolase (EC 3.2.2.1), encoded by QQR12446_1 or QQR12918_1. KEGG R02341; MetaNetX MNXR107451.
- H2O + Nebularine ⇌ Purine + beta-D-Ribofuranose in the cytosol. N-D-ribosylpurine ribohydrolase (EC 3.2.2.1), encoded by QQR12446_1 or QQR12918_1.
- H2O + Adenosine ⇌ Adenine + beta-D-Ribofuranose in the cytosol. Adenosine ribohydrolase (EC 3.2.2.1), encoded by QQR12446_1 or QQR12918_1.
- H2O + Guanosine ⇌ Guanine + beta-D-Ribofuranose in the cytosol. Guanosine ribohydrolase (EC 3.2.2.1), encoded by QQR12446_1 or QQR12918_1.
- H2O + Inosine ⇌ HYXN + beta-D-Ribofuranose in the cytosol. Inosine ribohydrolase (EC 3.2.2.1), encoded by QQR12446_1 or QQR12918_1.
- H2O + Xanthosine ⇌ XAN + beta-D-Ribofuranose in the cytosol. Xanthosine ribohydrolase (EC 3.2.2.1), encoded by QQR12446_1 or QQR12918_1.
- H2O + CMP → Phosphate + Cytidine in the cytosol. Cytidine-5'-monophosphate phosphohydrolase (EC 3.1.3.5), encoded by QQR11920_1. KEGG R00511; MetaNetX MNXR102034.
- H2O + UMP → Phosphate + Uridine in the cytosol. Uridine 5'-monophosphate phosphohydrolase (EC 3.1.3.5), encoded by QQR11920_1. KEGG R00963; MetaNetX MNXR102032.
- H2O + IMP → Phosphate + Inosine in the cytosol. Inosine 5'-monophosphate phosphohydrolase (EC 3.1.3.5), encoded by QQR11920_1. KEGG R01126; MetaNetX MNXR102030.
- H2O + Inosine → D-Ribose + HYXN in the cytosol. Inosine ribohydrolase (EC 3.2.2.1), encoded by QQR12446_1 or QQR12918_1. KEGG R01770; MetaNetX MNXR100844.
- H2O + NAD + IMP ⇌ H+ + NADH + XMP in the cytosol. IMP:NAD+ oxidoreductase (EC 1.1.1.205, 1.2.1.14), encoded by QQR13356_1. KEGG R01130; MetaNetX MNXR100830.
- H2O + XMP → Phosphate + Xanthosine in the cytosol. Xanthosine 5'-phosphate phosphohydrolase (EC 3.1.3.5), encoded by QQR11920_1. KEGG R02719; MetaNetX MNXR102029.
- H2O + GMP → Phosphate + Guanosine in the cytosol. Guanosine 5'-monophosphate phosphohydrolase (EC 3.1.3.5), encoded by QQR11920_1. KEGG R01227; MetaNetX MNXR100381.
- H2O + Guanosine → D-Ribose + Guanine in the cytosol. Guanosine ribohydrolase (EC 3.2.2.1), encoded by QQR12446_1 or QQR12918_1. KEGG R01677; MetaNetX MNXR100392.
- H2O + dTMP → Phosphate + Thymidine in the cytosol. Thymidylate 5'-phosphohydrolase (EC 3.1.3.5), encoded by QQR11920_1. KEGG R01569; MetaNetX MNXR102035.
- H2O + dCMP → Phosphate + Deoxycytidine in the cytosol. 2'-Deoxycytidine 5'-monophosphate phosphohydrolase (EC 3.1.3.5), encoded by QQR11920_1. KEGG R01664; MetaNetX MNXR102033.
- H2O + dGMP → Phosphate + Deoxyguanosine in the cytosol. 2'-Deoxyguanosine 5'-monophosphate phosphohydrolase (EC 3.1.3.5), encoded by QQR11920_1. KEGG R01968; MetaNetX MNXR102038.
- H2O + dAMP → Phosphate + Deoxyadenosine in the cytosol. 2'-Deoxyadenosine 5'-monophosphate phosphohydrolase (EC 3.1.3.5), encoded by QQR11920_1. KEGG R02088; MetaNetX MNXR102036.
- H2O + dUMP → Phosphate + Deoxyuridine in the cytosol. 2'-Deoxyuridine 5'-monophosphate phosphohydrolase (EC 3.1.3.5), encoded by QQR11920_1. KEGG R02102; MetaNetX MNXR102028.
- H2O + Nicotinamide ribonucleotide → Phosphate + N-Ribosylnicotinamide in the cytosol. Nicotinamide ribonucleotide phosphohydrolase (EC 3.1.3.5), encoded by QQR11920_1. KEGG R02323; MetaNetX MNXR101970.
- H2O + N-Ribosylnicotinamide → H+ + Nicotinamide + D-Ribose in the cytosol. N-Ribosylnicotinamide ribohydrolase (EC 3.2.2.1), encoded by QQR12446_1 or QQR12918_1. KEGG R01273; MetaNetX MNXR106899.
- H2O + N-Ribosylnicotinamide → H+ + Nicotinamide + beta-D-Ribofuranose in the cytosol. N-ribosylnicotinamide ribohydrolase (EC 3.2.2.1), encoded by QQR12446_1 or QQR12918_1.
- H2O + Nicotinate ribonucleotide → Phosphate + Nicotinate D-ribonucleoside in the cytosol. Nicotinate D-ribonucleotide phosphohydrolase (EC 3.1.3.5), encoded by QQR11920_1. KEGG R03346; MetaNetX MNXR102027.
- H2O + 5'-Ribonucleotide → Phosphate + H+ + Ribonucleoside in the cytosol. 5'-ribonucleotide phosphohydrolase (EC 3.1.3.5), encoded by QQR11920_1. KEGG R07297; MetaNetX MNXR110972.
- H2O + dIMP → Phosphate + Deoxyinosine in the cytosol. 5'-nucleotidase (dIMP) (EC 3.1.3.5), encoded by QQR11920_1.
- H2O + NAD + 6-Thioinosine 5'-monophosphate ⇌ H+ + NADH + 6-Thioxanthine 5'-monophosphate in the cytosol. 6-thioinosine 5'-monophosphate:NAD+ oxidoreductase (EC 1.1.1.205, 1.2.1.14), encoded by QQR13356_1. KEGG R08240; MetaNetX MNXR95106.

Genes: QQR11920_1, QQR13356_1, QQR12446_1, QQR12918_1

Subsystem: adenosine nucleotides degradation I